One subsystem of Shewanella_sp_S8_bc8_testmultiplegenomes (TheMEMOLab/SalmonMicrobialGenomeAtlas_SMGA), a genome-scale metabolic model of Shewanella sp. S8: 9 reactions and 8 genes.
The model file names no subsystems; reactions are grouped by the subsystem or pathway that their identifiers have in BiGG, VMH, KEGG or MetaCyc, so a group may be only a fragment of its pathway.

1. 5 6 7 8 tetrahydrofolate NADP plus oxidoreductase, EC 1.5.1.3
   NADP+ + 5,6,7,8-Tetrahydrofolate <-> H+ + NADPH + 7,8-Dihydrofolate  (cytosol)
   Genes: Shewanella_sp._S8_bc8__testmultiplegenomes.RAST.CDS.1631 or Shewanella_sp._S8_bc8__testmultiplegenomes.RAST.CDS.4291

2. dihydrofolate NADP plus oxidoreductase, EC 1.5.1.3
   NADP+ + 7,8-Dihydrofolate <-> H+ + NADPH + Folate  (cytosol)
   Genes: Shewanella_sp._S8_bc8__testmultiplegenomes.RAST.CDS.1631 or Shewanella_sp._S8_bc8__testmultiplegenomes.RAST.CDS.4291

3. Formate tetrahydrofolate ligase ADP forming, EC 6.3.4.3
   ATP + Formate + 5,6,7,8-Tetrahydrofolate -> ADP + Phosphate + 10-Formyltetrahydrofolate  (cytosol)
   Genes: Shewanella_sp._S8_bc8__testmultiplegenomes.RAST.CDS.1505

4. 5 10 Methenyltetrahydrofolate 5 hydrolase decyclizing, EC 3.5.4.9
   H2O + 5,10-Methenyltetrahydrofolate <-> H+ + 10-Formyltetrahydrofolate  (cytosol)
   Genes: Shewanella_sp._S8_bc8__testmultiplegenomes.RAST.CDS.3728

5. 5 methyltetrahydrofolate NADP plus oxidoreductase, EC 1.5.1.20
   NADP+ + 5-Methyltetrahydrofolate <-> H+ + NADPH + 5,10-Methylenetetrahydrofolate  (cytosol)
   Genes: Shewanella_sp._S8_bc8__testmultiplegenomes.RAST.CDS.254

6. 5 10 methylenetetrahydrofolate NADP plus oxidoreductase, EC 1.5.1.5
   NADP+ + 5,10-Methylenetetrahydrofolate <-> NADPH + 5,10-Methenyltetrahydrofolate  (cytosol)
   Genes: Shewanella_sp._S8_bc8__testmultiplegenomes.RAST.CDS.3728

7. S Aminomethyldihydrolipoylprotein 6S tetrahydrofolate aminomethyltransferase ammonia forming, EC 2.1.2.10
   H2O + 5,10-Methenyltetrahydrofolate <-> H+ + 5-Formyltetrahydrofolate  (cytosol)
   Genes: Shewanella_sp._S8_bc8__testmultiplegenomes.RAST.CDS.2133

8. 5 Formyltetrahydrofolate cyclo ligase ADP forming, EC 6.3.3.2
   ATP + 5-Formyltetrahydrofolate -> ADP + Phosphate + 5,10-Methenyltetrahydrofolate  (cytosol)
   Genes: Shewanella_sp._S8_bc8__testmultiplegenomes.RAST.CDS.1632

9. R04326, EC 2.1.2.2
   2 H+ + 5,6,7,8-Tetrahydrofolate + N2-Formyl-N1-(5-phospho-D-ribosyl)glycinamide <-> H2O + 5,10-Methenyltetrahydrofolate + N1-(5-Phospho-D-ribosyl)glycinamide  (cytosol)
   Genes: Shewanella_sp._S8_bc8__testmultiplegenomes.RAST.CDS.3601

Subsystem: One carbon pool by folate